Model Exported from COBRA Toolbox (emilpaulitz/PCM): MetaCyc:L-leucine degradation I
Organism: an organism or community that the file does not name
4 reactions and 13 genes.

1. L-Leucine:2-oxoglutarate aminotransferase, EC 2.6.1.42
   alpha-Ketoglutarate, 2-Oxoglutarate + L-Leucine <=> Glutamate + 4-Methyl-2-oxopentanoate  (chloroplast)

2. 4-methyl-2-oxopentanoate:NAD+ oxidoreductase (CoA-mehtylpropanoylating), EC 1.2.1.25
   Nicotinamide adenine dinucleotide + Coenzyme A + 4-Methyl-2-oxopentanoate => Nicotinamide adenine dinucleotide - reduced + CO2, carbon dioxide + 3-Methylbutanoyl-CoA  (chloroplast)
   Genes: Potri.T029700 or Potri.010G011300 or Potri.005G185400 or Potri.008G219650 or Potri.008G219700 or Potri.005G064000 or Potri.008G100800
   Note: Evidence and GPR from Uniprot or BRENDA

3. (S)-3-hydroxy-3-methylglutaryl-CoA hydro-lyase (trans-3-methylglutaconyl-CoA-forming), EC 4.2.1.18
   (S)-3-Hydroxy-3-methylglutaryl-CoA => H2O, water + 3-Methylglutaconyl-CoA  (chloroplast)
   Genes: Potri.001G153300 or Potri.003G080800
   Note: Evidence and GPR from Uniprot or BRENDA

4. (S)-3-hydroxy-3-methylglutaryl-CoA acetoacetate-lyase (acetyl-CoA-forming), EC 4.1.3.4
   (S)-3-Hydroxy-3-methylglutaryl-CoA => [FA0705] CoA 2:0 [Acetyl coenzyme A] + 4 H+, proton + Acetoacetate  (chloroplast)
   Genes: Potri.001G274100 or Potri.009G068600 or Potri.006G036800 or Potri.016G035100
   Note: Evidence and GPR from Uniprot or BRENDA

Genes: Potri.001G153300, Potri.003G080800, Potri.001G274100, Potri.009G068600, Potri.006G036800, Potri.016G035100, Potri.T029700, Potri.010G011300, Potri.005G185400, Potri.008G219650, Potri.008G219700, Potri.005G064000, Potri.008G100800